Sulfur metabolism - Pseudomonas fluorescens A506
KEGG pathway pfc00920
Organism: Pseudomonas fluorescens A506 (Prokaryotes > Bacteria > other Gammaproteobacteria > Pseudomonas)
Projected from a reference pathway through KEGG orthologs, so not all of it need apply to this organism.
Class: Metabolism > Energy metabolism

## Assimilatory sulfate reduction, sulfate => H2S (module M00176, complete in this genome)
1) Sulfate <=> Adenylyl sulfate. ATP + Sulfate <=> Diphosphate + Adenylyl sulfate (R00529, EC 2.7.7.4). Catalysed by bifunctional enzyme CysN/CysC: cysN (PflA506_0749); sulfate adenylyltransferase subunit 2: cysD (PflA506_0748).
2) Adenylyl sulfate => 3'-Phosphoadenylyl sulfate. ATP + Adenylyl sulfate <=> ADP + 3'-Phosphoadenylyl sulfate (R00509, EC 2.7.1.25). Catalysed by bifunctional enzyme CysN/CysC: cysN.
3) 3'-Phosphoadenylyl sulfate => Sulfite. Thioredoxin + 3'-Phosphoadenylyl sulfate <=> Thioredoxin disulfide + Sulfite + Adenosine 3',5'-bisphosphate (R02021, EC 1.8.4.8). Catalysed by phosphoadenosine phosphosulfate reductase: PflA506_3944.
4) Sulfite <=> Hydrogen sulfide. Hydrogen sulfide + 3 NADP+ + 3 H2O <=> Sulfite + 3 NADPH + 3 H+ (R00858, EC 1.8.1.2). Catalysed by sulfite reductase (NADPH) flavoprotein alpha-component: PflA506_0797; sulfite reductase (NADPH) hemoprotein beta-component: cysI (PflA506_2464).

## Cysteine biosynthesis, serine => cysteine (module M00021, complete in this genome)
1) L-Serine => O-Acetyl-L-serine. L-Serine + Acetyl-CoA <=> O-Acetyl-L-serine + CoA (R00586, EC 2.3.1.30). Catalysed by serine O-acetyltransferase: PflA506_0249, PflA506_3929, cysE (PflA506_4377).
2) O-Acetyl-L-serine + Hydrogen sulfide => L-Cysteine. O-Acetyl-L-serine + Hydrogen sulfide <=> L-Cysteine + Acetate (R00897, EC 2.5.1.47). Catalysed by cysteine synthase: cysK (PflA506_1554), cysK (PflA506_3928).

## Further reactions
  3-(Methylthio)propanoyl-CoA => 3-(Methylthio)acryloyl-CoA. 3-(Methylthio)propanoyl-CoA + Acceptor <=> 3-(Methylthio)acryloyl-CoA + Reduced acceptor (R11130, EC 1.3.99.41). Catalysed by 3-(methylsulfanyl)propanoyl-CoA dehydrogenase: PflA506_4910, PflA506_4911, PflA506_4913.
  3'-Phosphoadenylyl sulfate => Adenylyl sulfate. 3'-Phosphoadenylyl sulfate + H2O <=> Adenylyl sulfate + Orthophosphate (R00508, EC 3.1.3.7). Catalysed by 3'(2'), 5'-bisphosphate nucleotidase: cysQ (PflA506_0281).
  O-Succinyl-L-homoserine + Hydrogen sulfide => Succinate + L-Homocysteine. O-Succinyl-L-homoserine + Hydrogen sulfide <=> L-Homocysteine + Succinate (R01288, EC 2.5.1.-). Catalysed by O-succinylhomoserine sulfhydrylase: metZ (PflA506_3495).
  Hydrogen sulfide => Polysulfide. n Hydrogen sulfide + n Quinone <=> Polysulfide + n Hydroquinone (R10152, EC 1.8.5.4). Catalysed by sulfide:quinone oxidoreductase: PflA506_3333.
  Thiosulfate => Sulfite. Thiosulfate + Cyanide ion <=> Sulfite + Thiocyanate (R01931, EC 2.8.1.1). Catalysed by thiosulfate/3-mercaptopyruvate sulfurtransferase: rhdA (PflA506_0492), PflA506_5083; thiosulfate sulfurtransferase: glpE (PflA506_4881).
  L-Homoserine => O-Succinyl-L-homoserine. Succinyl-CoA + L-Homoserine <=> CoA + O-Succinyl-L-homoserine (R01777, EC 2.3.1.46). Catalysed by homoserine O-acetyltransferase/O-succinyltransferase: metX (PflA506_5064).
  Taurine => Sulfite. Taurine + 2-Oxoglutarate + Oxygen <=> Sulfite + Aminoacetaldehyde + Succinate + CO2 (R05320, EC 1.14.11.17). Catalysed by taurine dioxygenase: tauD (PflA506_0252).
  Alkanesulfonate => Sulfite. Alkanesulfonate + Reduced FMN + Oxygen <=> Aldehyde + FMN + Sulfite + H2O (R07210, EC 1.14.14.5). Catalysed by FMN reductase: ssuE (PflA506_5150); alkanesulfonate monooxygenase: ssuD (PflA506_5148).
  Dimethyl sulfone => Methanesulfonic acid. Dimethyl sulfone + 2 Reduced FMN + 2 Oxygen <=> Methanesulfonic acid + Formaldehyde + 2 FMN + 2 H2O (R10203, EC 1.14.14.35). Catalysed by dimethylsulfone monooxygenase: sfnG (PflA506_2962).
  Methanesulfonic acid => Sulfite. Methanesulfonic acid + Reduced FMN + Oxygen <=> FMN + Sulfite + H2O + Formaldehyde (R10206, EC 1.14.14.34, 1.14.14.5). Catalysed by FMN reductase: ssuE; alkanesulfonate monooxygenase: ssuD.

## Other genes on the map
  sbp2 (PflA506_1817): periplasmic sulfate-binding protein [K02048]
  sbp (PflA506_0198): sulfate ABC transporter, periplasmic sulfate-binding protein [K23163]
  cysT (PflA506_0199): sulfate ABC transporter, permease protein CysT [K02046]
  cysW (PflA506_0200): sulfate ABC transporter, permease protein CysW [K02047]
  cysA (PflA506_0201): sulfate ABC transporter, ATP-binding protein CysA [K02045; EC 7.3.2.3]
  tauA_2 (PflA506_0255): taurine ABC transporter, periplasmic taurine-binding protein [K15551]
  tauA_1 (PflA506_5153): taurine ABC transporter, periplasmic taurine-binding protein [K15551]
  tauC (PflA506_0253): taurine ABC transporter, permease protein [K15552]
  tauB (PflA506_0254): taurine ABC transporter, ATP-binding protein [K10831; EC 7.6.2.7]
  atsR (PflA506_0210): sulfate ester ABC transporter, periplasmic sulfate ester-binding protein AtsR [K15553]
  PflA506_2352: alkanesulfonate ABC transporter, periplasmic substrate-binding protein [K15553]
  PflA506_2646: aliphatic sulfonates family ABC transporter, periplasmic substrate-binding protein [K15553]
  PflA506_4131: alkanesulfonate ABC transporter, periplasmic substrate-binding protein [K15553]
  ssuA (PflA506_5149): aliphatic sulfonates ABC transporter, periplasmic sulfonate-binding protein [K15553]
  atsB (PflA506_0209): sulfate ester ABC transporter, permease protein AtsB [K15554]
  ssuC (PflA506_5147): aliphatic sulfonates ABC transporter, permease protein [K15554]
  atsC (PflA506_0207): sulfate ester ABC transporter, ATP-binding protein AtsC [K15555; EC 7.6.2.14]
  ssuB (PflA506_5146): aliphatic sulfonates ABC transporter, ATP-binding protein [K15555; EC 7.6.2.14]

## Compounds on the reference map, across all species
Acetate; 3'-Phosphoadenylyl sulfate; Adenosine 3',5'-bisphosphate; Sulfate; L-Serine; Sulfur; Sulfite; L-Cysteine; L-Homocysteine; Adenylyl sulfate; L-Homoserine; Hydrogen sulfide; Thiosulfate; Cystathionine; O-Acetyl-L-serine; O-Acetyl-L-homoserine; O-Succinyl-L-homoserine; Trithionate

## Modules complete in this genome
  Cysteine biosynthesis, serine => cysteine (M00021)
  Assimilatory sulfate reduction, sulfate => H2S (M00176)
